Pathway: Nucleotide excision repair - Rickettsia endosymbiont of Culicoides impunctatus
KEGG pathway rem03420
Organism: Rickettsia endosymbiont of Culicoides impunctatus (Prokaryotes > Bacteria > Alphaproteobacteria > Rickettsia)
Genes are placed on KEGG's reference pathway by orthology. The organism may not use every step.
Only part of this genome's gene assignments is listed here.
Class: Genetic Information Processing > Replication and repair

Nucleotide excision repair (NER) is a mechanism to recognize and repair bulky DNA damage caused by compounds, environmental carcinogens, and exposure to UV-light. In humans hereditary defects in the NER pathway are linked to at least three diseases: xeroderma pigmentosum (XP), Cockayne syndrome (CS), and trichothiodystrophy (TTD). The repair of damaged DNA involves at least 30 polypeptides within two different sub-pathways of NER known as transcription-coupled repair (TCR-NER) and global genome repair (GGR-NER). TCR refers to the expedited repair of lesions located in the actively transcribed strand of genes by RNA polymerase II (RNAP II). In GGR-NER the first step of damage recognition involves XPC-hHR23B complex together with XPE complex (in prokaryotes, uvrAB complex). The following steps of GGR-NER and TCR-NER are similar.

Genes:
ligA (LF885_00475): DNA ligase (NAD+) [K01972; EC 6.5.1.2]
LF885_05145: UvrD-helicase domain-containing protein [K03657; EC 5.6.2.4]
uvrA (LF885_05685): excinuclease ABC subunit A [K03701]
uvrB (LF885_04180): excinuclease ABC subunit B [K03702]
uvrC (LF885_02145): excinuclease ABC subunit C [K03703]
mfd (LF885_00325): transcription-repair coupling factor (superfamily II helicase) [K03723; EC 5.6.2.4]
